Lysine metabolism in an organism or community that the file does not name
Subsystem of SRR9220387.asm1 (Gibbons-Lab/2021_microbiome_course_data), a genome-scale metabolic model of an organism or community that the file does not name. It holds 11 reactions and 11 genes.
The model file names no subsystems; reactions are grouped by the subsystem or pathway that their identifiers have in BiGG, VMH, KEGG or MetaCyc, so a group may be only a fragment of its pathway.

1. 5-aminopentanoate:2-oxoglutarate aminotransferase, EC 2.6.1.48
   5-Aminopentanoate + 2-Oxoglutarate ⇌ L-Glutamate + 5-Oxopentanoate  (cytosol)
   Genes: k141_37_8
   Rhea 10212, 10213; KEGG R02274; MetaNetX MNXR95904

2. Glutarate-semialdehyde:NAD+ oxidoreductase, EC 1.2.1.20
   H2O + NAD+ + 5-Oxopentanoate ⇌ Glutarate + 2 H+ + NADH  (cytosol)
   Genes: k141_37_7 or k141_48_161
   Rhea 12064, 12065; KEGG R02401; MetaNetX MNXR102248

3. Glutaryl-CoA synthetase, EC 6.2.1.6
   ATP + CoA + Glutarate → ADP + Glutaryl-CoA mitochondria + Phosphate  (cytosol)
   Genes: k141_45_25
   Rhea 14169, 14170; KEGG R02402; MetaNetX MNXR100212

4. Glutaryl CoAdihydrolipoamide S succinyltransferase, EC 2.3.1.61
   S-Glutaryldihydrolipoamide + CoA ⇌ Dihydrolipoamide + Glutaryl-CoA mitochondria  (cytosol)
   Genes: k141_45_27 or k141_45_28
   MetaNetX MNXR100213

5. Glutaryl-CoA dehydrogenase (citosol), EC 1.3.8.6, 1.3.99.7
   FAD + Glutaryl-CoA mitochondria + H+ → Crotonoyl-CoA + CO2 + FADH2  (cytosol)
   Genes: k141_26_113
   Rhea 13389, 13390; KEGG R02487; MetaNetX MNXR100293

6. Glutarate hydroxylase
   2-Oxoglutarate + Glutarate + O2 → (S)-2-Hydroxyglutarate + CO2 + Succinate  (cytosol)
   Genes: k141_37_5

7. Lysine racemase, EC 5.1.1.5, 5.1.1.9
   L-Lysine ⇌ D-Lysine  (cytosol)
   Genes: k141_148_86
   Rhea 22864, 22865; KEGG R00460; MetaNetX MNXR101263

8. D Amino acid dehydrogenase
   FAD + H2O + D-Lysine → 6-Amino-2-oxohexanoate + FADH2 + Ammonium  (cytosol)
   Genes: k141_164_4

9. D Lysine2 oxoglutarate aminotransferase
   2-Oxoglutarate + D-Lysine ⇌ 6-Amino-2-oxohexanoate + D-Glutamate  (cytosol)
   Genes: k141_148_85
   Rhea 30875, 30876; MetaNetX MNXR97506

10. D Lysinepyruvate aminotransferase
   D-Lysine + Pyruvate ⇌ 6-Amino-2-oxohexanoate + D-Alanine  (cytosol)
   Genes: k141_148_85
   MetaNetX MNXR97507

11. 2 Oxoadipatelipoamde 2 oxidoreductase decarboxylating and acceptor succinylating, EC 1.2.4.2
   2 Oxoadipate + H+ + Lipoamide → S-Glutaryldihydrolipoamide + CO2  (cytosol)
   Genes: k141_45_27
   MetaNetX MNXR102246

Genes: k141_37_8, k141_164_4, k141_148_85, k141_45_25, k141_45_27, k141_45_28, k141_37_5, k141_26_113, k141_148_86, k141_37_7, k141_48_161